Glycerophospholipid metabolism in Sinorhizobium meliloti GR4
Subsystem of Path2Models BMID000000142118, a genome-scale metabolic model of Sinorhizobium meliloti GR4. It holds 28 reactions and 23 genes.
The model assigns no subsystems; reactions are grouped by the KEGG pathway of their KEGG reaction, so a group may be only a fragment of its pathway. Arrows are two-way because the pipeline did not curate directions.

reaction | equation | compartment | EC | gene rule | PMID
CDP-diacylglycerol:L-serine 3-phosphatidyltransferase | H(+) + CMP + 3-sn-phosphatidyl-L-serine <-> a CDP-diacylglycerol + L-serine | intracellular | 2.7.8.8 | C770_GR4Chr1131 | -
CDP-diacylglycerol:choline O-phosphatidyltransferase | H(+) + a 1,2-diacyl-sn-glycero-3-phosphocholine + CMP <-> a CDP-diacylglycerol + choline | intracellular | 2.7.8.24 | C770_GR4Chr1713 | -
CTP:phosphatidate cytidyltransferase | H(+) + diphosphate(3-) + a CDP-diacylglycerol <-> H(+) + a 1,2-diacylglycerol-3-phosphate + CTP(3-) | intracellular | 2.7.7.41 | C770_GR4Chr0499 or C770_GR4Chr1518 | -
acyl-CoA:1-acyl-sn-glycerol-3-phosphate 2-O-acyltransferase | a 1,2-diacylglycerol-3-phosphate + CoA <-> 1-acyl-sn-glycerol 3-phosphate + acyl-CoA | intracellular | 2.3.1.51 | C770_GR4Chr0413 or C770_GR4Chr2770 | -
acyl-CoA:sn-glycerol-3-phosphate 1-O-acyltransferase | CoA + 1-acyl-sn-glycerol 3-phosphate <-> acyl-CoA + sn-glycerol 3-phosphate(2-) | intracellular | 2.3.1.15 | C770_GR4Chr1234 or C770_GR4Chr1318 | -
sn-Glycero-3-phosphoethanolamine glycerophosphohydrolase | H2O + sn-glycero-3-phosphoethanolamine zwitterion <-> H(+) + ethanolamine + sn-glycerol 3-phosphate(2-) | intracellular | 3.1.4.2, 3.1.4.46 | C770_GR4Chr1086 or C770_GR4Chr3093 | -
ethanolamine ammonia-lyase (acetaldehyde-forming) | NH4(+) + acetaldehyde <-> ethanolamine | intracellular | 4.3.1.7 | C770_RS24360 [C770_GR4pC1163] | -
L-1-phosphatidylethanolamine:L-serine phosphatidyltransferase | ethanolamine + 3-sn-phosphatidyl-L-serine <-> sn-glycero-3-phosphoethanolamine zwitterion + L-serine | intracellular | 2.7.8.29 | C770_GR4Chr1130 | -
1-Acyl-sn-glycero-3-phosphoethanolamine aldehydohydrolase | H2O + 1-acyl-sn-glycero-3-phosphoethanolamine <-> H(+) + sn-glycero-3-phosphoethanolamine zwitterion + fatty acid anion | intracellular | 3.1.1.5 | C770_GR4Chr2949 | -
L-2-Lysophosphatidylethanolamine aldehydohydrolase | H2O + 2-acyl-sn-glycero-3-phosphoethanolamine <-> sn-glycero-3-phosphoethanolamine zwitterion + fatty acid anion | intracellular | 3.1.1.5 | C770_GR4Chr2949 | -
R02744 | H2O + 2-acylglycerophosphocholine <-> H(+) + L-alpha-glycerophosphocholine + fatty acid anion | intracellular | 3.1.1.5 | C770_GR4Chr2949 | -
1-Acyl-sn-glycero-3-phosphocholine acylhydrolase | H2O + 1-acylglycerophosphocholine <-> L-alpha-glycerophosphocholine + fatty acid anion | intracellular | 3.1.1.4, 3.1.1.5 | C770_GR4Chr2949 | -
sn-Glycero-3-phosphocholine glycerophosphohydrolase | H2O + L-alpha-glycerophosphocholine <-> H(+) + sn-glycerol 3-phosphate(2-) + choline | intracellular | 3.1.4.2, 3.1.4.46 | C770_GR4Chr1086 or C770_GR4Chr3093 | -
sn-Glycerol-3-phosphate:NAD+ 2-oxidoreductase | H(+) + NADH(2-) + glycerone phosphate <-> sn-glycerol 3-phosphate(2-) + NAD(+) | intracellular | 1.1.1.261, 1.1.1.8, 1.1.1.94 | C770_GR4Chr3215 | -
sn-Glycerol-3-phosphate:NADP+ 2-oxidoreductase | H(+) + NADPH + glycerone phosphate <-> NADP(+) + sn-glycerol 3-phosphate(2-) | intracellular | 1.1.1.261, 1.1.1.94 | C770_GR4Chr3215 | -
sn-Glycerol-3-phosphate:(acceptor) 2-oxidoreductase | H(+) + sn-glycerol 3-phosphate(2-) + FAD <-> H(+) + FADH2 + glycerone phosphate | intracellular | 1.1.5.3, 1.1.99.5 | C770_GR4Chr2290 or C770_GR4Chr3152 or C770_RS31295 [C770_GR4pD1118] | -
CDP-diacylglycerol:sn-glycerol-3-phosphate 3-phosphatidyltransferase | H(+) + CMP + 3-(3-sn-phosphatidyl)-sn-glycerol 1-phosphate <-> a CDP-diacylglycerol + sn-glycerol 3-phosphate(2-) | intracellular | 2.7.8.5 | C770_GR4Chr1180 | -
CDP-diacylglycerol:phosphatidylglycerol 3-phosphatidyltransferase | H(+) + CMP + a cardiolipin <-> a CDP-diacylglycerol + sn-glycerol 3-phosphate(2-) | intracellular | 2.7.8.-, 2.7.8.5 | C770_GR4Chr1539 | -
R07390 | alditol + a cardiolipin <-> 2 sn-glycerol 3-phosphate(2-) | intracellular | 2.7.8.- | C770_GR4Chr1539 | -
Phsophatidyl-L-serine carboxy-lyase | H(+) + 3-sn-phosphatidyl-L-serine <-> CO(2) + sn-glycero-3-phosphoethanolamine zwitterion | intracellular | 4.1.1.65 | C770_GR4Chr1130 | -
S-Adenosyl-L-methionine:phosphatidylethanolamine N-methyltransferase | H(+) + S-adenosyl-L-homocysteine + phosphatidyl-N-methylethanolamine <-> S-adenosyl-L-methionine + sn-glycero-3-phosphoethanolamine zwitterion | intracellular | 2.1.1.17 | C770_GR4Chr0342 | -
S-Adenosyl-L-methionine:phosphatidyl-N-dimethylethanolamine N-methyltransferase | H(+) + a 1,2-diacyl-sn-glycero-3-phosphocholine + S-adenosyl-L-homocysteine <-> S-adenosyl-L-methionine + phosphatidyl-N,N-dimethylethanolamine | intracellular | 2.1.1.16, 2.1.1.71 | C770_GR4Chr0342 | -
S-Adenosyl-L-methionine:phosphatidyl-N-methylethanolamine N-methyltransferase | H(+) + S-adenosyl-L-homocysteine + phosphatidyl-N,N-dimethylethanolamine <-> S-adenosyl-L-methionine + phosphatidyl-N-methylethanolamine | intracellular | 2.1.1.16, 2.1.1.71 | C770_GR4Chr0342 | -
S-adenosyl-L-methionine:1,2-diacyl-sn-glycerol 3-amino-3-carboxypropyltransferase | H(+) + a diacylglycerolhomoserine + 5'-S-methyl-5'-thioadenosine <-> S-adenosyl-L-methionine + 1,2-diacyl-sn-glycerol | intracellular | - | C770_GR4Chr2251 | -
ATP:1,2-diacylglycerol 3-phosphotransferase | H(+) + a 1,2-diacylglycerol-3-phosphate + ADP <-> ATP + 1,2-diacyl-sn-glycerol | intracellular | 2.7.1.107 | C770_GR4Chr1937 | -
1,2-diacyl-sn-glycerol 3-phosphate phosphohydrolase | 1,2-diacyl-sn-glycerol + phosphate <-> a 1,2-diacylglycerol-3-phosphate + H2O | intracellular | 3.1.3.4, 3.1.3.81 | C770_GR4Chr1937 | -
CTP:1,2-diacyl-sn-glycerol 3-phosphotransferase | H(+) + a 1,2-diacylglycerol-3-phosphate + CDP <-> 1,2-diacyl-sn-glycerol + CTP(3-) | intracellular | 2.7.1.174 | C770_GR4Chr1937 | -
S-adenosylmethionine:diacylglycerylhomoserine N-methyltransferase (diacylglyceryl-N,N,N-trimethylhomoserine-forming) | 3 H(+) + a diacylglyceryl-N,N,N-trimethylhomoserine + 3 S-adenosyl-L-homocysteine <-> a diacylglycerolhomoserine + 3 S-adenosyl-L-methionine | intracellular | - | C770_GR4Chr2252 | -

Genes: C770_GR4Chr1131, C770_GR4Chr0413, C770_GR4Chr2770, C770_GR4Chr1234, C770_GR4Chr1318, C770_GR4Chr1937, C770_GR4Chr1713, C770_GR4Chr1086, C770_GR4Chr3093, C770_GR4Chr3215, C770_GR4Chr2290, C770_GR4Chr3152, C770_RS31295, C770_RS24360, C770_GR4Chr2949, C770_GR4Chr0499, C770_GR4Chr1518, C770_GR4Chr1130, C770_GR4Chr0342, C770_GR4Chr1180, C770_GR4Chr1539, C770_GR4Chr2251, C770_GR4Chr2252